One subsystem of Path2Models BMID000000141379, a genome-scale metabolic model of Vibrio vulnificus (strain CMCP6): 14 reactions and 21 genes.
The model assigns no subsystems; reactions are grouped by the KEGG pathway of their KEGG reaction, so a group may be only a fragment of its pathway. Arrows are two-way because the pipeline did not curate directions.

- H(+) + UDP-N-acetylmuramoyl-L-alanyl-D-glutamyl-6-carboxy-L-lysyl-D-alanyl-D-alanine + ADP + phosphate ⇌ UDP-N-acetylmuramoyl-L-alanyl-D-gamma-glutamyl-meso-2,6-diaminoheptanedioate(4-) + ATP + D-alanyl-D-alanine in the intracellular. UDP-N-acetylmuramoyl-L-alanyl-D-glutamyl-meso-2,6-diaminoheptanedioate:D-alanyl-D-alanine ligase(ADP-forming) (EC 6.3.2.10, 6.3.2.15), encoded by VV1_0582 or MetaCyc_GIYM_540_MONOMER.
- H(+) + D-alanyl-D-alanine + ADP + phosphate ⇌ 2 D-alanine zwitterion + ATP in the intracellular. D-alanine:D-alanine ligase (ADP-forming) (EC 6.3.2.4), encoded by VV2_0280 or MetaCyc_GIYM_378_MONOMER or MetaCyc_GIYM_3152_MONOMER.
- H(+) + ADP + UDP-N-acetyl-alpha-D-muramoyl-L-alanyl-gamma-D-glutamyl-L-lysyl-D-alanyl-D-alanine + phosphate ⇌ ATP + D-alanyl-D-alanine + UDP-N-acetylmuramoyl-L-alanyl-D-gamma-glutamyl-L-lysine(3-) in the intracellular. UDP-N-acetylmuramoyl-L-alanyl-D-glutamyl-L-lysine:alanyl-D-alanine ligase (ADP-forming) (EC 6.3.2.10), encoded by VV1_0582.
- H(+) + UDP-N-acetylmuramoyl-L-alanyl-D-gamma-glutamyl-meso-2,6-diaminoheptanedioate(4-) + ADP + phosphate ⇌ ATP + meso-2,6-diaminopimelic acid dizwitterion + UDP-N-acetylmuramoyl-L-alanyl-D-glutamate(4-) in the intracellular. UDP-N-acetylmuramoyl-L-alanyl-D-glutamate:(L)-meso-2,6-diaminoheptanedioate gamma-ligase (ADP-forming) (EC 6.3.2.13), encoded by VV1_0583 or MetaCyc_GIYM_541_MONOMER.
- H(+) + ADP + phosphate + UDP-N-acetylmuramoyl-L-alanyl-D-glutamate(4-) ⇌ UDP-N-acetylmuramoyl-L-alaninate(3-) + ATP + D-glutamate in the intracellular. UDP-N-acetylmuramoyl-L-alanine:D-glutamate ligase(ADP-forming) (EC 6.3.2.9), encoded by VV1_0580 or MetaCyc_GIYM_538_MONOMER.
- H(+) + UDP-N-acetylmuramoyl-L-alaninate(3-) + ADP + phosphate ⇌ ATP + L-alanine zwitterion + UDP-N-acetyl-alpha-D-muramate in the intracellular. UDP-N-acetylmuramate:L-alanine ligase (ADP-forming) (EC 6.3.2.8), encoded by VV1_0577 or MetaCyc_GIYM_535_MONOMER.
- H(+) + NADH(2-) + UDP-N-acetyl-3-O-(1-carboxylatovinyl)-alpha-D-glucosamine ⇌ UDP-N-acetyl-alpha-D-muramate + NAD(+) in the intracellular. UDP-N-acetylmuramate:NADP+ oxidoreductase (EC 1.1.1.158), encoded by VV1_1197.
- H(+) + UDP-N-acetyl-3-O-(1-carboxylatovinyl)-alpha-D-glucosamine + NADPH ⇌ NADP(+) + UDP-N-acetyl-alpha-D-muramate in the intracellular. UDP-N-acetylmuramate:NADP+ oxidoreductase (EC 1.1.1.158), encoded by VV1_1197 or MetaCyc_GIYM_1071_MONOMER.
- H2O + Undecaprenyl diphosphate ⇌ H(+) + ditrans,octacis-undecaprenyl phosphate + phosphate in the intracellular. undecaprenyl-diphosphate phosphohydrolase (EC 3.6.1.27), encoded by VV1_0623 or MetaCyc_GIYM_579_MONOMER.
- undecaprenyldiphosphonato-N-acetylmuramoyl-L-alanyl-D-gamma-glutamyl-L-lysyl-D-alanyl-D-alanine + UMP(2-) ⇌ UDP-N-acetyl-alpha-D-muramoyl-L-alanyl-gamma-D-glutamyl-L-lysyl-D-alanyl-D-alanine + ditrans,octacis-undecaprenyl phosphate in the intracellular. UDPMurAc(oyl-L-Ala-D-gamma-Glu-L-Lys-D-Ala-D-Ala):undecaprenyl-phosphate phospho-N-acetylmuramoyl-pentapeptide-transferase (EC 2.7.8.13), encoded by VV1_0581.
- UDP-N-acetylmuramoyl-L-alanyl-D-glutamyl-6-carboxy-L-lysyl-D-alanyl-D-alanine + ditrans,octacis-undecaprenyl phosphate ⇌ N-acetylmuramoyl-L-alanyl-D-glutamyl-meso-2,6-diaminopimelyl-D-alanyl-D-alanine-diphosphoundecaprenol + UMP(2-) in the intracellular. UDP-N-acetylmuramoyl-L-alanyl-gamma-D-glutamyl-meso-2,6-diaminopimeloyl-D-alanyl-D-alanine:undecaprenyl-phosphate phospho-N-acetylmuramoyl-pentapeptide-transferase (EC 2.7.8.13), encoded by VV1_0581 or MetaCyc_GIYM_539_MONOMER.
- H(+) + N-acetylmuramoyl-L-alanyl-D-glutamyl-meso-2,6-diaminopimelyl-D-alanyl-D-alanine-diphosphoundecaprenyl-N-acetylglucosamine + UDP ⇌ N-acetylmuramoyl-L-alanyl-D-glutamyl-meso-2,6-diaminopimelyl-D-alanyl-D-alanine-diphosphoundecaprenol + UDP-N-acetyl-alpha-D-glucosamine(2-) in the intracellular. UDP-N-acetyl-D-glucosamine:undecaprenyl-diphospho-N-acetylmuramoyl-L-alanyl-gamma-D-glutamyl-meso-2,6-diaminopimeloyl-D-alanyl-D-alanine 4-beta-N-acetylglucosaminlytransferase (EC 2.4.1.227), encoded by VV1_0578 or MetaCyc_GIYM_536_MONOMER.
- UDP-N-acetyl-alpha-D-glucosamine(2-) + phosphoenolpyruvate ⇌ UDP-N-acetyl-3-O-(1-carboxylatovinyl)-alpha-D-glucosamine + phosphate in the intracellular. Phosphoenolpyruvate:UDP-N-acetyl-D-glucosamine 1-carboxyvinyl-transferase (EC 2.5.1.7), encoded by VV1_0679 or MetaCyc_GIYM_632_MONOMER.
- H(+) + undecaprenyldiphosphonato-N-acetyl-(N-acetylglucosaminyl)muramoyl-L-alanyl-gamma-D-glutamyl-L-lysyl-D-alanyl-D-alanine + UDP ⇌ undecaprenyldiphosphonato-N-acetylmuramoyl-L-alanyl-D-gamma-glutamyl-L-lysyl-D-alanyl-D-alanine + UDP-N-acetyl-alpha-D-glucosamine(2-) in the intracellular. UDP-N-acetyl-D-glucosamine:N-acetyl-alpha-D-muramyl(oyl-L-Ala-gamma-D-Glu-L-Lys-D-Ala-D-Ala)-diphosphoundecaprenol 4-beta-N-acetylglucosaminlytransferase (EC 2.4.1.227), encoded by VV1_0578 or MetaCyc_GIYM_536_MONOMER.

Genes: VV1_0582, MetaCyc_GIYM_540_MONOMER, VV1_0583, MetaCyc_GIYM_541_MONOMER, VV1_0577, MetaCyc_GIYM_535_MONOMER, VV1_0580, MetaCyc_GIYM_538_MONOMER, VV2_0280, MetaCyc_GIYM_378_MONOMER, MetaCyc_GIYM_3152_MONOMER, VV1_0679, MetaCyc_GIYM_632_MONOMER, VV1_1197, MetaCyc_GIYM_1071_MONOMER, VV1_0623, MetaCyc_GIYM_579_MONOMER, VV1_0578, MetaCyc_GIYM_536_MONOMER, VV1_0581, MetaCyc_GIYM_539_MONOMER

Subsystem: Peptidoglycan biosynthesis